ATP-driven transport in an organism or community that the file does not name
Subsystem of S_sonnei (behzadk/ParaGEM), a genome-scale metabolic model of an organism or community that the file does not name. It holds 3 reactions and 13 genes.
The model file names no subsystems; reactions are grouped by the subsystem or pathway that their identifiers have in BiGG, VMH, KEGG or MetaCyc, so a group may be only a fragment of its pathway.

- ATP [cytosol] + H2O [cytosol] + L-Arginine [extracellular space] => ADP [cytosol] + L-Arginine [cytosol] + H+ [cytosol] + Phosphate [cytosol]. L-arginine transport via ABC system (EC 3.6.3.21), encoded by (EFZ51579_1 and EFZ51580_1 and EFZ51581_1 and EFZ51583_1) or (EFZ54197_1 and EFZ54200_1 and EFZ54201_1 and EFZ54202_1).
- ATP [cytosol] + H2O [cytosol] + L-Lysine [extracellular space] => ADP [cytosol] + H+ [cytosol] + L-Lysine [cytosol] + Phosphate [cytosol]. L-lysine transport via ABC system (EC 3.6.3.21), encoded by EFZ54197_1 and EFZ54200_1 and EFZ54201_1 and EFZ54202_1.
- ATP [cytosol] + H2O [cytosol] + L-Threonine [extracellular space] => ADP [cytosol] + H+ [cytosol] + Phosphate [cytosol] + L-Threonine [cytosol]. L-threonine transport via ABC system, encoded by EFZ50574_1 and EFZ50575_1 and EFZ50576_1 and EFZ50577_1 and EFZ50581_1.